ecModel (SysBioChalmers/EnzymeConstrained_humanModels): Fatty acid activation (endoplasmic reticular) (part 3 of 4)
Organism: Homo sapiens
656 reactions and 6 genes.

334. (No1) (HMR_2974No1)
   0.00023148 prot_O60488 [extracellular] + pmet_HMR_2974 [endoplasmic reticulum] => ATP [endoplasmic reticulum] + cis-erucic acid [endoplasmic reticulum] + CoA [endoplasmic reticulum]
   Genes: ACSL4

335. (reversible) (arm) (arm_HMR_2974_REV)
   ATP + cis-erucic acid + CoA => pmet_HMR_2974_REV  (endoplasmic reticulum)
   Genes: ACSL4 or ACSL3 or SLC27A2 or ACSL1 or ACSL5

336. (reversible) (No1) (HMR_2974_REVNo1)
   0.0095785 prot_O60488 [extracellular] + pmet_HMR_2974_REV [endoplasmic reticulum] => (13Z)-docosenoyl-CoA [endoplasmic reticulum] + AMP [endoplasmic reticulum] + PPi [endoplasmic reticulum]
   Genes: ACSL4

337. (reversible) (No2) (HMR_2974_REVNo2)
   0.0095785 prot_O95573 [extracellular] + pmet_HMR_2974_REV [endoplasmic reticulum] => (13Z)-docosenoyl-CoA [endoplasmic reticulum] + AMP [endoplasmic reticulum] + PPi [endoplasmic reticulum]
   Genes: ACSL3

338. (reversible) (No3) (HMR_2974_REVNo3)
   0.0095785 prot_O14975 [extracellular] + pmet_HMR_2974_REV [endoplasmic reticulum] => (13Z)-docosenoyl-CoA [endoplasmic reticulum] + AMP [endoplasmic reticulum] + PPi [endoplasmic reticulum]
   Genes: SLC27A2

339. (reversible) (No4) (HMR_2974_REVNo4)
   0.0095785 prot_P33121 [extracellular] + pmet_HMR_2974_REV [endoplasmic reticulum] => (13Z)-docosenoyl-CoA [endoplasmic reticulum] + AMP [endoplasmic reticulum] + PPi [endoplasmic reticulum]
   Genes: ACSL1

340. (reversible) (No5) (HMR_2974_REVNo5)
   0.0095785 prot_Q9ULC5 [extracellular] + pmet_HMR_2974_REV [endoplasmic reticulum] => (13Z)-docosenoyl-CoA [endoplasmic reticulum] + AMP [endoplasmic reticulum] + PPi [endoplasmic reticulum]
   Genes: ACSL5

341. (No2) (HMR_2974No2)
   0.00023148 prot_O95573 [extracellular] + pmet_HMR_2974 [endoplasmic reticulum] => ATP [endoplasmic reticulum] + cis-erucic acid [endoplasmic reticulum] + CoA [endoplasmic reticulum]
   Genes: ACSL3

342. (No3) (HMR_2974No3)
   0.00023148 prot_O14975 [extracellular] + pmet_HMR_2974 [endoplasmic reticulum] => ATP [endoplasmic reticulum] + cis-erucic acid [endoplasmic reticulum] + CoA [endoplasmic reticulum]
   Genes: SLC27A2

343. (No4) (HMR_2974No4)
   0.00023148 prot_P33121 [extracellular] + pmet_HMR_2974 [endoplasmic reticulum] => ATP [endoplasmic reticulum] + cis-erucic acid [endoplasmic reticulum] + CoA [endoplasmic reticulum]
   Genes: ACSL1

344. (No5) (HMR_2974No5)
   0.00023148 prot_Q9ULC5 [extracellular] + pmet_HMR_2974 [endoplasmic reticulum] => ATP [endoplasmic reticulum] + cis-erucic acid [endoplasmic reticulum] + CoA [endoplasmic reticulum]
   Genes: ACSL5

345. (arm) (arm_HMR_2975)
   (11Z)-docosenoyl-CoA + AMP + PPi => pmet_HMR_2975  (endoplasmic reticulum)
   Genes: ACSL4 or ACSL3 or SLC27A2 or ACSL1 or ACSL5

346. (No1) (HMR_2975No1)
   0.00023148 prot_O60488 [extracellular] + pmet_HMR_2975 [endoplasmic reticulum] => ATP [endoplasmic reticulum] + cis-cetoleic acid [endoplasmic reticulum] + CoA [endoplasmic reticulum]
   Genes: ACSL4

347. (reversible) (arm) (arm_HMR_2975_REV)
   ATP + cis-cetoleic acid + CoA => pmet_HMR_2975_REV  (endoplasmic reticulum)
   Genes: ACSL4 or ACSL3 or SLC27A2 or ACSL1 or ACSL5

348. (reversible) (No1) (HMR_2975_REVNo1)
   0.0095785 prot_O60488 [extracellular] + pmet_HMR_2975_REV [endoplasmic reticulum] => (11Z)-docosenoyl-CoA [endoplasmic reticulum] + AMP [endoplasmic reticulum] + PPi [endoplasmic reticulum]
   Genes: ACSL4

349. (reversible) (No2) (HMR_2975_REVNo2)
   0.0095785 prot_O95573 [extracellular] + pmet_HMR_2975_REV [endoplasmic reticulum] => (11Z)-docosenoyl-CoA [endoplasmic reticulum] + AMP [endoplasmic reticulum] + PPi [endoplasmic reticulum]
   Genes: ACSL3

350. (reversible) (No3) (HMR_2975_REVNo3)
   0.0095785 prot_O14975 [extracellular] + pmet_HMR_2975_REV [endoplasmic reticulum] => (11Z)-docosenoyl-CoA [endoplasmic reticulum] + AMP [endoplasmic reticulum] + PPi [endoplasmic reticulum]
   Genes: SLC27A2

351. (reversible) (No4) (HMR_2975_REVNo4)
   0.0095785 prot_P33121 [extracellular] + pmet_HMR_2975_REV [endoplasmic reticulum] => (11Z)-docosenoyl-CoA [endoplasmic reticulum] + AMP [endoplasmic reticulum] + PPi [endoplasmic reticulum]
   Genes: ACSL1

352. (reversible) (No5) (HMR_2975_REVNo5)
   0.0095785 prot_Q9ULC5 [extracellular] + pmet_HMR_2975_REV [endoplasmic reticulum] => (11Z)-docosenoyl-CoA [endoplasmic reticulum] + AMP [endoplasmic reticulum] + PPi [endoplasmic reticulum]
   Genes: ACSL5

353. (No2) (HMR_2975No2)
   0.00023148 prot_O95573 [extracellular] + pmet_HMR_2975 [endoplasmic reticulum] => ATP [endoplasmic reticulum] + cis-cetoleic acid [endoplasmic reticulum] + CoA [endoplasmic reticulum]
   Genes: ACSL3

354. (No3) (HMR_2975No3)
   0.00023148 prot_O14975 [extracellular] + pmet_HMR_2975 [endoplasmic reticulum] => ATP [endoplasmic reticulum] + cis-cetoleic acid [endoplasmic reticulum] + CoA [endoplasmic reticulum]
   Genes: SLC27A2

355. (No4) (HMR_2975No4)
   0.00023148 prot_P33121 [extracellular] + pmet_HMR_2975 [endoplasmic reticulum] => ATP [endoplasmic reticulum] + cis-cetoleic acid [endoplasmic reticulum] + CoA [endoplasmic reticulum]
   Genes: ACSL1

356. (No5) (HMR_2975No5)
   0.00023148 prot_Q9ULC5 [extracellular] + pmet_HMR_2975 [endoplasmic reticulum] => ATP [endoplasmic reticulum] + cis-cetoleic acid [endoplasmic reticulum] + CoA [endoplasmic reticulum]
   Genes: ACSL5

357. (arm) (arm_HMR_2976)
   AMP + PPi + tricosanoyl-CoA => pmet_HMR_2976  (endoplasmic reticulum)
   Genes: ACSL4 or ACSL3 or SLC27A2 or ACSL1 or ACSL5

358. (No1) (HMR_2976No1)
   0.00023148 prot_O60488 [extracellular] + pmet_HMR_2976 [endoplasmic reticulum] => ATP [endoplasmic reticulum] + CoA [endoplasmic reticulum] + tricosanoic acid [endoplasmic reticulum]
   Genes: ACSL4

359. (reversible) (arm) (arm_HMR_2976_REV)
   ATP + CoA + tricosanoic acid => pmet_HMR_2976_REV  (endoplasmic reticulum)
   Genes: ACSL4 or ACSL3 or SLC27A2 or ACSL1 or ACSL5

360. (reversible) (No1) (HMR_2976_REVNo1)
   0.0095785 prot_O60488 [extracellular] + pmet_HMR_2976_REV [endoplasmic reticulum] => AMP [endoplasmic reticulum] + PPi [endoplasmic reticulum] + tricosanoyl-CoA [endoplasmic reticulum]
   Genes: ACSL4

361. (reversible) (No2) (HMR_2976_REVNo2)
   0.0095785 prot_O95573 [extracellular] + pmet_HMR_2976_REV [endoplasmic reticulum] => AMP [endoplasmic reticulum] + PPi [endoplasmic reticulum] + tricosanoyl-CoA [endoplasmic reticulum]
   Genes: ACSL3

362. (reversible) (No3) (HMR_2976_REVNo3)
   0.0095785 prot_O14975 [extracellular] + pmet_HMR_2976_REV [endoplasmic reticulum] => AMP [endoplasmic reticulum] + PPi [endoplasmic reticulum] + tricosanoyl-CoA [endoplasmic reticulum]
   Genes: SLC27A2

363. (reversible) (No4) (HMR_2976_REVNo4)
   0.0095785 prot_P33121 [extracellular] + pmet_HMR_2976_REV [endoplasmic reticulum] => AMP [endoplasmic reticulum] + PPi [endoplasmic reticulum] + tricosanoyl-CoA [endoplasmic reticulum]
   Genes: ACSL1

364. (reversible) (No5) (HMR_2976_REVNo5)
   0.0095785 prot_Q9ULC5 [extracellular] + pmet_HMR_2976_REV [endoplasmic reticulum] => AMP [endoplasmic reticulum] + PPi [endoplasmic reticulum] + tricosanoyl-CoA [endoplasmic reticulum]
   Genes: ACSL5

365. (No2) (HMR_2976No2)
   0.00023148 prot_O95573 [extracellular] + pmet_HMR_2976 [endoplasmic reticulum] => ATP [endoplasmic reticulum] + CoA [endoplasmic reticulum] + tricosanoic acid [endoplasmic reticulum]
   Genes: ACSL3

366. (No3) (HMR_2976No3)
   0.00023148 prot_O14975 [extracellular] + pmet_HMR_2976 [endoplasmic reticulum] => ATP [endoplasmic reticulum] + CoA [endoplasmic reticulum] + tricosanoic acid [endoplasmic reticulum]
   Genes: SLC27A2

367. (No4) (HMR_2976No4)
   0.00023148 prot_P33121 [extracellular] + pmet_HMR_2976 [endoplasmic reticulum] => ATP [endoplasmic reticulum] + CoA [endoplasmic reticulum] + tricosanoic acid [endoplasmic reticulum]
   Genes: ACSL1

368. (No5) (HMR_2976No5)
   0.00023148 prot_Q9ULC5 [extracellular] + pmet_HMR_2976 [endoplasmic reticulum] => ATP [endoplasmic reticulum] + CoA [endoplasmic reticulum] + tricosanoic acid [endoplasmic reticulum]
   Genes: ACSL5

369. (arm) (arm_HMR_2977)
   AMP + PPi + tetracosanoyl-CoA => pmet_HMR_2977  (endoplasmic reticulum)
   Genes: ACSL4 or ACSL3 or SLC27A2 or ACSL1 or ACSL5

370. (No1) (HMR_2977No1)
   0.00023148 prot_O60488 [extracellular] + pmet_HMR_2977 [endoplasmic reticulum] => ATP [endoplasmic reticulum] + CoA [endoplasmic reticulum] + lignocerate [endoplasmic reticulum]
   Genes: ACSL4

371. (reversible) (arm) (arm_HMR_2977_REV)
   ATP + CoA + lignocerate => pmet_HMR_2977_REV  (endoplasmic reticulum)
   Genes: ACSL4 or ACSL3 or SLC27A2 or ACSL1 or ACSL5

372. (reversible) (No1) (HMR_2977_REVNo1)
   0.0095785 prot_O60488 [extracellular] + pmet_HMR_2977_REV [endoplasmic reticulum] => AMP [endoplasmic reticulum] + PPi [endoplasmic reticulum] + tetracosanoyl-CoA [endoplasmic reticulum]
   Genes: ACSL4

373. (reversible) (No2) (HMR_2977_REVNo2)
   0.0095785 prot_O95573 [extracellular] + pmet_HMR_2977_REV [endoplasmic reticulum] => AMP [endoplasmic reticulum] + PPi [endoplasmic reticulum] + tetracosanoyl-CoA [endoplasmic reticulum]
   Genes: ACSL3

374. (reversible) (No3) (HMR_2977_REVNo3)
   0.0095785 prot_O14975 [extracellular] + pmet_HMR_2977_REV [endoplasmic reticulum] => AMP [endoplasmic reticulum] + PPi [endoplasmic reticulum] + tetracosanoyl-CoA [endoplasmic reticulum]
   Genes: SLC27A2

375. (reversible) (No4) (HMR_2977_REVNo4)
   0.0095785 prot_P33121 [extracellular] + pmet_HMR_2977_REV [endoplasmic reticulum] => AMP [endoplasmic reticulum] + PPi [endoplasmic reticulum] + tetracosanoyl-CoA [endoplasmic reticulum]
   Genes: ACSL1

376. (reversible) (No5) (HMR_2977_REVNo5)
   0.0095785 prot_Q9ULC5 [extracellular] + pmet_HMR_2977_REV [endoplasmic reticulum] => AMP [endoplasmic reticulum] + PPi [endoplasmic reticulum] + tetracosanoyl-CoA [endoplasmic reticulum]
   Genes: ACSL5

377. (No2) (HMR_2977No2)
   0.00023148 prot_O95573 [extracellular] + pmet_HMR_2977 [endoplasmic reticulum] => ATP [endoplasmic reticulum] + CoA [endoplasmic reticulum] + lignocerate [endoplasmic reticulum]
   Genes: ACSL3

378. (No3) (HMR_2977No3)
   0.00023148 prot_O14975 [extracellular] + pmet_HMR_2977 [endoplasmic reticulum] => ATP [endoplasmic reticulum] + CoA [endoplasmic reticulum] + lignocerate [endoplasmic reticulum]
   Genes: SLC27A2

379. (No4) (HMR_2977No4)
   0.00023148 prot_P33121 [extracellular] + pmet_HMR_2977 [endoplasmic reticulum] => ATP [endoplasmic reticulum] + CoA [endoplasmic reticulum] + lignocerate [endoplasmic reticulum]
   Genes: ACSL1

380. (No5) (HMR_2977No5)
   0.00023148 prot_Q9ULC5 [extracellular] + pmet_HMR_2977 [endoplasmic reticulum] => ATP [endoplasmic reticulum] + CoA [endoplasmic reticulum] + lignocerate [endoplasmic reticulum]
   Genes: ACSL5

381. (arm) (arm_HMR_2978)
   (15Z)-tetracosenoyl-CoA + AMP + PPi => pmet_HMR_2978  (endoplasmic reticulum)
   Genes: ACSL4 or ACSL3 or SLC27A2 or ACSL1 or ACSL5

382. (No1) (HMR_2978No1)
   0.00023148 prot_O60488 [extracellular] + pmet_HMR_2978 [endoplasmic reticulum] => ATP [endoplasmic reticulum] + CoA [endoplasmic reticulum] + nervonic acid [endoplasmic reticulum]
   Genes: ACSL4

383. (reversible) (arm) (arm_HMR_2978_REV)
   ATP + CoA + nervonic acid => pmet_HMR_2978_REV  (endoplasmic reticulum)
   Genes: ACSL4 or ACSL3 or SLC27A2 or ACSL1 or ACSL5

384. (reversible) (No1) (HMR_2978_REVNo1)
   0.0095785 prot_O60488 [extracellular] + pmet_HMR_2978_REV [endoplasmic reticulum] => (15Z)-tetracosenoyl-CoA [endoplasmic reticulum] + AMP [endoplasmic reticulum] + PPi [endoplasmic reticulum]
   Genes: ACSL4

385. (reversible) (No2) (HMR_2978_REVNo2)
   0.0095785 prot_O95573 [extracellular] + pmet_HMR_2978_REV [endoplasmic reticulum] => (15Z)-tetracosenoyl-CoA [endoplasmic reticulum] + AMP [endoplasmic reticulum] + PPi [endoplasmic reticulum]
   Genes: ACSL3

386. (reversible) (No3) (HMR_2978_REVNo3)
   0.0095785 prot_O14975 [extracellular] + pmet_HMR_2978_REV [endoplasmic reticulum] => (15Z)-tetracosenoyl-CoA [endoplasmic reticulum] + AMP [endoplasmic reticulum] + PPi [endoplasmic reticulum]
   Genes: SLC27A2

387. (reversible) (No4) (HMR_2978_REVNo4)
   0.0095785 prot_P33121 [extracellular] + pmet_HMR_2978_REV [endoplasmic reticulum] => (15Z)-tetracosenoyl-CoA [endoplasmic reticulum] + AMP [endoplasmic reticulum] + PPi [endoplasmic reticulum]
   Genes: ACSL1

388. (reversible) (No5) (HMR_2978_REVNo5)
   0.0095785 prot_Q9ULC5 [extracellular] + pmet_HMR_2978_REV [endoplasmic reticulum] => (15Z)-tetracosenoyl-CoA [endoplasmic reticulum] + AMP [endoplasmic reticulum] + PPi [endoplasmic reticulum]
   Genes: ACSL5

389. (No2) (HMR_2978No2)
   0.00023148 prot_O95573 [extracellular] + pmet_HMR_2978 [endoplasmic reticulum] => ATP [endoplasmic reticulum] + CoA [endoplasmic reticulum] + nervonic acid [endoplasmic reticulum]
   Genes: ACSL3

390. (No3) (HMR_2978No3)
   0.00023148 prot_O14975 [extracellular] + pmet_HMR_2978 [endoplasmic reticulum] => ATP [endoplasmic reticulum] + CoA [endoplasmic reticulum] + nervonic acid [endoplasmic reticulum]
   Genes: SLC27A2

391. (No4) (HMR_2978No4)
   0.00023148 prot_P33121 [extracellular] + pmet_HMR_2978 [endoplasmic reticulum] => ATP [endoplasmic reticulum] + CoA [endoplasmic reticulum] + nervonic acid [endoplasmic reticulum]
   Genes: ACSL1

392. (No5) (HMR_2978No5)
   0.00023148 prot_Q9ULC5 [extracellular] + pmet_HMR_2978 [endoplasmic reticulum] => ATP [endoplasmic reticulum] + CoA [endoplasmic reticulum] + nervonic acid [endoplasmic reticulum]
   Genes: ACSL5

393. (arm) (arm_HMR_2979)
   AMP + hexacosanoyl-CoA + PPi => pmet_HMR_2979  (endoplasmic reticulum)
   Genes: ACSL4 or ACSL3 or SLC27A2 or ACSL1 or ACSL5

394. (No1) (HMR_2979No1)
   0.00023148 prot_O60488 [extracellular] + pmet_HMR_2979 [endoplasmic reticulum] => ATP [endoplasmic reticulum] + cerotic acid [endoplasmic reticulum] + CoA [endoplasmic reticulum]
   Genes: ACSL4

395. (reversible) (arm) (arm_HMR_2979_REV)
   ATP + cerotic acid + CoA => pmet_HMR_2979_REV  (endoplasmic reticulum)
   Genes: ACSL4 or ACSL3 or SLC27A2 or ACSL1 or ACSL5

396. (reversible) (No1) (HMR_2979_REVNo1)
   0.0095785 prot_O60488 [extracellular] + pmet_HMR_2979_REV [endoplasmic reticulum] => AMP [endoplasmic reticulum] + hexacosanoyl-CoA [endoplasmic reticulum] + PPi [endoplasmic reticulum]
   Genes: ACSL4

397. (reversible) (No2) (HMR_2979_REVNo2)
   0.0095785 prot_O95573 [extracellular] + pmet_HMR_2979_REV [endoplasmic reticulum] => AMP [endoplasmic reticulum] + hexacosanoyl-CoA [endoplasmic reticulum] + PPi [endoplasmic reticulum]
   Genes: ACSL3

398. (reversible) (No3) (HMR_2979_REVNo3)
   0.0095785 prot_O14975 [extracellular] + pmet_HMR_2979_REV [endoplasmic reticulum] => AMP [endoplasmic reticulum] + hexacosanoyl-CoA [endoplasmic reticulum] + PPi [endoplasmic reticulum]
   Genes: SLC27A2

399. (reversible) (No4) (HMR_2979_REVNo4)
   0.0095785 prot_P33121 [extracellular] + pmet_HMR_2979_REV [endoplasmic reticulum] => AMP [endoplasmic reticulum] + hexacosanoyl-CoA [endoplasmic reticulum] + PPi [endoplasmic reticulum]
   Genes: ACSL1

400. (reversible) (No5) (HMR_2979_REVNo5)
   0.0095785 prot_Q9ULC5 [extracellular] + pmet_HMR_2979_REV [endoplasmic reticulum] => AMP [endoplasmic reticulum] + hexacosanoyl-CoA [endoplasmic reticulum] + PPi [endoplasmic reticulum]
   Genes: ACSL5

401. (No2) (HMR_2979No2)
   0.00023148 prot_O95573 [extracellular] + pmet_HMR_2979 [endoplasmic reticulum] => ATP [endoplasmic reticulum] + cerotic acid [endoplasmic reticulum] + CoA [endoplasmic reticulum]
   Genes: ACSL3

402. (No3) (HMR_2979No3)
   0.00023148 prot_O14975 [extracellular] + pmet_HMR_2979 [endoplasmic reticulum] => ATP [endoplasmic reticulum] + cerotic acid [endoplasmic reticulum] + CoA [endoplasmic reticulum]
   Genes: SLC27A2

403. (No4) (HMR_2979No4)
   0.00023148 prot_P33121 [extracellular] + pmet_HMR_2979 [endoplasmic reticulum] => ATP [endoplasmic reticulum] + cerotic acid [endoplasmic reticulum] + CoA [endoplasmic reticulum]
   Genes: ACSL1

404. (No5) (HMR_2979No5)
   0.00023148 prot_Q9ULC5 [extracellular] + pmet_HMR_2979 [endoplasmic reticulum] => ATP [endoplasmic reticulum] + cerotic acid [endoplasmic reticulum] + CoA [endoplasmic reticulum]
   Genes: ACSL5

405. (arm) (arm_HMR_2980)
   AMP + hexacosenoyl-CoA + PPi => pmet_HMR_2980  (endoplasmic reticulum)
   Genes: ACSL4 or ACSL3 or SLC27A2 or ACSL1 or ACSL5

406. (No1) (HMR_2980No1)
   0.00023148 prot_O60488 [extracellular] + pmet_HMR_2980 [endoplasmic reticulum] => ATP [endoplasmic reticulum] + CoA [endoplasmic reticulum] + ximenic acid [endoplasmic reticulum]
   Genes: ACSL4

407. (reversible) (arm) (arm_HMR_2980_REV)
   ATP + CoA + ximenic acid => pmet_HMR_2980_REV  (endoplasmic reticulum)
   Genes: ACSL4 or ACSL3 or SLC27A2 or ACSL1 or ACSL5

408. (reversible) (No1) (HMR_2980_REVNo1)
   0.0095785 prot_O60488 [extracellular] + pmet_HMR_2980_REV [endoplasmic reticulum] => AMP [endoplasmic reticulum] + hexacosenoyl-CoA [endoplasmic reticulum] + PPi [endoplasmic reticulum]
   Genes: ACSL4

409. (reversible) (No2) (HMR_2980_REVNo2)
   0.0095785 prot_O95573 [extracellular] + pmet_HMR_2980_REV [endoplasmic reticulum] => AMP [endoplasmic reticulum] + hexacosenoyl-CoA [endoplasmic reticulum] + PPi [endoplasmic reticulum]
   Genes: ACSL3

410. (reversible) (No3) (HMR_2980_REVNo3)
   0.0095785 prot_O14975 [extracellular] + pmet_HMR_2980_REV [endoplasmic reticulum] => AMP [endoplasmic reticulum] + hexacosenoyl-CoA [endoplasmic reticulum] + PPi [endoplasmic reticulum]
   Genes: SLC27A2

411. (reversible) (No4) (HMR_2980_REVNo4)
   0.0095785 prot_P33121 [extracellular] + pmet_HMR_2980_REV [endoplasmic reticulum] => AMP [endoplasmic reticulum] + hexacosenoyl-CoA [endoplasmic reticulum] + PPi [endoplasmic reticulum]
   Genes: ACSL1

412. (reversible) (No5) (HMR_2980_REVNo5)
   0.0095785 prot_Q9ULC5 [extracellular] + pmet_HMR_2980_REV [endoplasmic reticulum] => AMP [endoplasmic reticulum] + hexacosenoyl-CoA [endoplasmic reticulum] + PPi [endoplasmic reticulum]
   Genes: ACSL5

413. (No2) (HMR_2980No2)
   0.00023148 prot_O95573 [extracellular] + pmet_HMR_2980 [endoplasmic reticulum] => ATP [endoplasmic reticulum] + CoA [endoplasmic reticulum] + ximenic acid [endoplasmic reticulum]
   Genes: ACSL3

414. (No3) (HMR_2980No3)
   0.00023148 prot_O14975 [extracellular] + pmet_HMR_2980 [endoplasmic reticulum] => ATP [endoplasmic reticulum] + CoA [endoplasmic reticulum] + ximenic acid [endoplasmic reticulum]
   Genes: SLC27A2

415. (No4) (HMR_2980No4)
   0.00023148 prot_P33121 [extracellular] + pmet_HMR_2980 [endoplasmic reticulum] => ATP [endoplasmic reticulum] + CoA [endoplasmic reticulum] + ximenic acid [endoplasmic reticulum]
   Genes: ACSL1

416. (No5) (HMR_2980No5)
   0.00023148 prot_Q9ULC5 [extracellular] + pmet_HMR_2980 [endoplasmic reticulum] => ATP [endoplasmic reticulum] + CoA [endoplasmic reticulum] + ximenic acid [endoplasmic reticulum]
   Genes: ACSL5

417. (arm) (arm_HMR_2981)
   AMP + linolenoyl-CoA + PPi => pmet_HMR_2981  (endoplasmic reticulum)
   Genes: ACSL4 or ACSL3 or SLC27A2 or ACSL1 or ACSL5

418. (No1) (HMR_2981No1)
   0.00023148 prot_O60488 [extracellular] + pmet_HMR_2981 [endoplasmic reticulum] => ATP [endoplasmic reticulum] + CoA [endoplasmic reticulum] + linolenate [endoplasmic reticulum]
   Genes: ACSL4

419. (reversible) (arm) (arm_HMR_2981_REV)
   ATP + CoA + linolenate => pmet_HMR_2981_REV  (endoplasmic reticulum)
   Genes: ACSL4 or ACSL3 or SLC27A2 or ACSL1 or ACSL5

420. (reversible) (No1) (HMR_2981_REVNo1)
   0.0095785 prot_O60488 [extracellular] + pmet_HMR_2981_REV [endoplasmic reticulum] => AMP [endoplasmic reticulum] + linolenoyl-CoA [endoplasmic reticulum] + PPi [endoplasmic reticulum]
   Genes: ACSL4

421. (reversible) (No2) (HMR_2981_REVNo2)
   0.0095785 prot_O95573 [extracellular] + pmet_HMR_2981_REV [endoplasmic reticulum] => AMP [endoplasmic reticulum] + linolenoyl-CoA [endoplasmic reticulum] + PPi [endoplasmic reticulum]
   Genes: ACSL3

422. (reversible) (No3) (HMR_2981_REVNo3)
   0.0095785 prot_O14975 [extracellular] + pmet_HMR_2981_REV [endoplasmic reticulum] => AMP [endoplasmic reticulum] + linolenoyl-CoA [endoplasmic reticulum] + PPi [endoplasmic reticulum]
   Genes: SLC27A2

423. (reversible) (No4) (HMR_2981_REVNo4)
   0.0095785 prot_P33121 [extracellular] + pmet_HMR_2981_REV [endoplasmic reticulum] => AMP [endoplasmic reticulum] + linolenoyl-CoA [endoplasmic reticulum] + PPi [endoplasmic reticulum]
   Genes: ACSL1

424. (reversible) (No5) (HMR_2981_REVNo5)
   0.0095785 prot_Q9ULC5 [extracellular] + pmet_HMR_2981_REV [endoplasmic reticulum] => AMP [endoplasmic reticulum] + linolenoyl-CoA [endoplasmic reticulum] + PPi [endoplasmic reticulum]
   Genes: ACSL5

425. (No2) (HMR_2981No2)
   0.00023148 prot_O95573 [extracellular] + pmet_HMR_2981 [endoplasmic reticulum] => ATP [endoplasmic reticulum] + CoA [endoplasmic reticulum] + linolenate [endoplasmic reticulum]
   Genes: ACSL3

426. (No3) (HMR_2981No3)
   0.00023148 prot_O14975 [extracellular] + pmet_HMR_2981 [endoplasmic reticulum] => ATP [endoplasmic reticulum] + CoA [endoplasmic reticulum] + linolenate [endoplasmic reticulum]
   Genes: SLC27A2

427. (No4) (HMR_2981No4)
   0.00023148 prot_P33121 [extracellular] + pmet_HMR_2981 [endoplasmic reticulum] => ATP [endoplasmic reticulum] + CoA [endoplasmic reticulum] + linolenate [endoplasmic reticulum]
   Genes: ACSL1

428. (No5) (HMR_2981No5)
   0.00023148 prot_Q9ULC5 [extracellular] + pmet_HMR_2981 [endoplasmic reticulum] => ATP [endoplasmic reticulum] + CoA [endoplasmic reticulum] + linolenate [endoplasmic reticulum]
   Genes: ACSL5

429. (arm) (arm_HMR_2982)
   (6Z,9Z,12Z,15Z)-octadecatetraenoyl-CoA + AMP + PPi => pmet_HMR_2982  (endoplasmic reticulum)
   Genes: ACSL4 or ACSL3 or SLC27A2 or ACSL1 or ACSL5

430. (No1) (HMR_2982No1)
   0.00023148 prot_O60488 [extracellular] + pmet_HMR_2982 [endoplasmic reticulum] => ATP [endoplasmic reticulum] + CoA [endoplasmic reticulum] + stearidonic acid [endoplasmic reticulum]
   Genes: ACSL4

431. (reversible) (arm) (arm_HMR_2982_REV)
   ATP + CoA + stearidonic acid => pmet_HMR_2982_REV  (endoplasmic reticulum)
   Genes: ACSL4 or ACSL3 or SLC27A2 or ACSL1 or ACSL5

432. (reversible) (No1) (HMR_2982_REVNo1)
   0.0095785 prot_O60488 [extracellular] + pmet_HMR_2982_REV [endoplasmic reticulum] => (6Z,9Z,12Z,15Z)-octadecatetraenoyl-CoA [endoplasmic reticulum] + AMP [endoplasmic reticulum] + PPi [endoplasmic reticulum]
   Genes: ACSL4

433. (reversible) (No2) (HMR_2982_REVNo2)
   0.0095785 prot_O95573 [extracellular] + pmet_HMR_2982_REV [endoplasmic reticulum] => (6Z,9Z,12Z,15Z)-octadecatetraenoyl-CoA [endoplasmic reticulum] + AMP [endoplasmic reticulum] + PPi [endoplasmic reticulum]
   Genes: ACSL3

434. (reversible) (No3) (HMR_2982_REVNo3)
   0.0095785 prot_O14975 [extracellular] + pmet_HMR_2982_REV [endoplasmic reticulum] => (6Z,9Z,12Z,15Z)-octadecatetraenoyl-CoA [endoplasmic reticulum] + AMP [endoplasmic reticulum] + PPi [endoplasmic reticulum]
   Genes: SLC27A2

435. (reversible) (No4) (HMR_2982_REVNo4)
   0.0095785 prot_P33121 [extracellular] + pmet_HMR_2982_REV [endoplasmic reticulum] => (6Z,9Z,12Z,15Z)-octadecatetraenoyl-CoA [endoplasmic reticulum] + AMP [endoplasmic reticulum] + PPi [endoplasmic reticulum]
   Genes: ACSL1

436. (reversible) (No5) (HMR_2982_REVNo5)
   0.0095785 prot_Q9ULC5 [extracellular] + pmet_HMR_2982_REV [endoplasmic reticulum] => (6Z,9Z,12Z,15Z)-octadecatetraenoyl-CoA [endoplasmic reticulum] + AMP [endoplasmic reticulum] + PPi [endoplasmic reticulum]
   Genes: ACSL5

437. (No2) (HMR_2982No2)
   0.00023148 prot_O95573 [extracellular] + pmet_HMR_2982 [endoplasmic reticulum] => ATP [endoplasmic reticulum] + CoA [endoplasmic reticulum] + stearidonic acid [endoplasmic reticulum]
   Genes: ACSL3

438. (No3) (HMR_2982No3)
   0.00023148 prot_O14975 [extracellular] + pmet_HMR_2982 [endoplasmic reticulum] => ATP [endoplasmic reticulum] + CoA [endoplasmic reticulum] + stearidonic acid [endoplasmic reticulum]
   Genes: SLC27A2

439. (No4) (HMR_2982No4)
   0.00023148 prot_P33121 [extracellular] + pmet_HMR_2982 [endoplasmic reticulum] => ATP [endoplasmic reticulum] + CoA [endoplasmic reticulum] + stearidonic acid [endoplasmic reticulum]
   Genes: ACSL1

440. (No5) (HMR_2982No5)
   0.00023148 prot_Q9ULC5 [extracellular] + pmet_HMR_2982 [endoplasmic reticulum] => ATP [endoplasmic reticulum] + CoA [endoplasmic reticulum] + stearidonic acid [endoplasmic reticulum]
   Genes: ACSL5

441. (arm) (arm_HMR_2983)
   (8Z,11Z,14Z,17Z)-eicosatetraenoyl-CoA + AMP + PPi => pmet_HMR_2983  (endoplasmic reticulum)
   Genes: ACSL4 or ACSL3 or SLC27A2 or ACSL1 or ACSL5

442. (No1) (HMR_2983No1)
   0.00023148 prot_O60488 [extracellular] + pmet_HMR_2983 [endoplasmic reticulum] => ATP [endoplasmic reticulum] + CoA [endoplasmic reticulum] + omega-3-arachidonic acid [endoplasmic reticulum]
   Genes: ACSL4

443. (reversible) (arm) (arm_HMR_2983_REV)
   ATP + CoA + omega-3-arachidonic acid => pmet_HMR_2983_REV  (endoplasmic reticulum)
   Genes: ACSL4 or ACSL3 or SLC27A2 or ACSL1 or ACSL5

444. (reversible) (No1) (HMR_2983_REVNo1)
   0.0095785 prot_O60488 [extracellular] + pmet_HMR_2983_REV [endoplasmic reticulum] => (8Z,11Z,14Z,17Z)-eicosatetraenoyl-CoA [endoplasmic reticulum] + AMP [endoplasmic reticulum] + PPi [endoplasmic reticulum]
   Genes: ACSL4

445. (reversible) (No2) (HMR_2983_REVNo2)
   0.0095785 prot_O95573 [extracellular] + pmet_HMR_2983_REV [endoplasmic reticulum] => (8Z,11Z,14Z,17Z)-eicosatetraenoyl-CoA [endoplasmic reticulum] + AMP [endoplasmic reticulum] + PPi [endoplasmic reticulum]
   Genes: ACSL3

446. (reversible) (No3) (HMR_2983_REVNo3)
   0.0095785 prot_O14975 [extracellular] + pmet_HMR_2983_REV [endoplasmic reticulum] => (8Z,11Z,14Z,17Z)-eicosatetraenoyl-CoA [endoplasmic reticulum] + AMP [endoplasmic reticulum] + PPi [endoplasmic reticulum]
   Genes: SLC27A2

447. (reversible) (No4) (HMR_2983_REVNo4)
   0.0095785 prot_P33121 [extracellular] + pmet_HMR_2983_REV [endoplasmic reticulum] => (8Z,11Z,14Z,17Z)-eicosatetraenoyl-CoA [endoplasmic reticulum] + AMP [endoplasmic reticulum] + PPi [endoplasmic reticulum]
   Genes: ACSL1

448. (reversible) (No5) (HMR_2983_REVNo5)
   0.0095785 prot_Q9ULC5 [extracellular] + pmet_HMR_2983_REV [endoplasmic reticulum] => (8Z,11Z,14Z,17Z)-eicosatetraenoyl-CoA [endoplasmic reticulum] + AMP [endoplasmic reticulum] + PPi [endoplasmic reticulum]
   Genes: ACSL5

449. (No2) (HMR_2983No2)
   0.00023148 prot_O95573 [extracellular] + pmet_HMR_2983 [endoplasmic reticulum] => ATP [endoplasmic reticulum] + CoA [endoplasmic reticulum] + omega-3-arachidonic acid [endoplasmic reticulum]
   Genes: ACSL3

450. (No3) (HMR_2983No3)
   0.00023148 prot_O14975 [extracellular] + pmet_HMR_2983 [endoplasmic reticulum] => ATP [endoplasmic reticulum] + CoA [endoplasmic reticulum] + omega-3-arachidonic acid [endoplasmic reticulum]
   Genes: SLC27A2

451. (No4) (HMR_2983No4)
   0.00023148 prot_P33121 [extracellular] + pmet_HMR_2983 [endoplasmic reticulum] => ATP [endoplasmic reticulum] + CoA [endoplasmic reticulum] + omega-3-arachidonic acid [endoplasmic reticulum]
   Genes: ACSL1

452. (No5) (HMR_2983No5)
   0.00023148 prot_Q9ULC5 [extracellular] + pmet_HMR_2983 [endoplasmic reticulum] => ATP [endoplasmic reticulum] + CoA [endoplasmic reticulum] + omega-3-arachidonic acid [endoplasmic reticulum]
   Genes: ACSL5

453. (arm) (arm_HMR_2984)
   (5Z,8Z,11Z,14Z,17Z)-eicosapentaenoyl-CoA + AMP + PPi => pmet_HMR_2984  (endoplasmic reticulum)
   Genes: ACSL4 or ACSL3 or SLC27A2 or ACSL1 or ACSL5

454. (No1) (HMR_2984No1)
   0.00023148 prot_O60488 [extracellular] + pmet_HMR_2984 [endoplasmic reticulum] => ATP [endoplasmic reticulum] + CoA [endoplasmic reticulum] + EPA [endoplasmic reticulum]
   Genes: ACSL4

455. (reversible) (arm) (arm_HMR_2984_REV)
   ATP + CoA + EPA => pmet_HMR_2984_REV  (endoplasmic reticulum)
   Genes: ACSL4 or ACSL3 or SLC27A2 or ACSL1 or ACSL5

456. (reversible) (No1) (HMR_2984_REVNo1)
   0.0095785 prot_O60488 [extracellular] + pmet_HMR_2984_REV [endoplasmic reticulum] => (5Z,8Z,11Z,14Z,17Z)-eicosapentaenoyl-CoA [endoplasmic reticulum] + AMP [endoplasmic reticulum] + PPi [endoplasmic reticulum]
   Genes: ACSL4

457. (reversible) (No2) (HMR_2984_REVNo2)
   0.0095785 prot_O95573 [extracellular] + pmet_HMR_2984_REV [endoplasmic reticulum] => (5Z,8Z,11Z,14Z,17Z)-eicosapentaenoyl-CoA [endoplasmic reticulum] + AMP [endoplasmic reticulum] + PPi [endoplasmic reticulum]
   Genes: ACSL3

458. (reversible) (No3) (HMR_2984_REVNo3)
   0.0095785 prot_O14975 [extracellular] + pmet_HMR_2984_REV [endoplasmic reticulum] => (5Z,8Z,11Z,14Z,17Z)-eicosapentaenoyl-CoA [endoplasmic reticulum] + AMP [endoplasmic reticulum] + PPi [endoplasmic reticulum]
   Genes: SLC27A2

459. (reversible) (No4) (HMR_2984_REVNo4)
   0.0095785 prot_P33121 [extracellular] + pmet_HMR_2984_REV [endoplasmic reticulum] => (5Z,8Z,11Z,14Z,17Z)-eicosapentaenoyl-CoA [endoplasmic reticulum] + AMP [endoplasmic reticulum] + PPi [endoplasmic reticulum]
   Genes: ACSL1

460. (reversible) (No5) (HMR_2984_REVNo5)
   0.0095785 prot_Q9ULC5 [extracellular] + pmet_HMR_2984_REV [endoplasmic reticulum] => (5Z,8Z,11Z,14Z,17Z)-eicosapentaenoyl-CoA [endoplasmic reticulum] + AMP [endoplasmic reticulum] + PPi [endoplasmic reticulum]
   Genes: ACSL5

461. (No2) (HMR_2984No2)
   0.00023148 prot_O95573 [extracellular] + pmet_HMR_2984 [endoplasmic reticulum] => ATP [endoplasmic reticulum] + CoA [endoplasmic reticulum] + EPA [endoplasmic reticulum]
   Genes: ACSL3

462. (No3) (HMR_2984No3)
   0.00023148 prot_O14975 [extracellular] + pmet_HMR_2984 [endoplasmic reticulum] => ATP [endoplasmic reticulum] + CoA [endoplasmic reticulum] + EPA [endoplasmic reticulum]
   Genes: SLC27A2

463. (No4) (HMR_2984No4)
   0.00023148 prot_P33121 [extracellular] + pmet_HMR_2984 [endoplasmic reticulum] => ATP [endoplasmic reticulum] + CoA [endoplasmic reticulum] + EPA [endoplasmic reticulum]
   Genes: ACSL1

464. (No5) (HMR_2984No5)
   0.00023148 prot_Q9ULC5 [extracellular] + pmet_HMR_2984 [endoplasmic reticulum] => ATP [endoplasmic reticulum] + CoA [endoplasmic reticulum] + EPA [endoplasmic reticulum]
   Genes: ACSL5

465. (arm) (arm_HMR_2985)
   (7Z,10Z,13Z,16Z,19Z)-docosapentaenoyl-CoA + AMP + PPi => pmet_HMR_2985  (endoplasmic reticulum)
   Genes: ACSL4 or ACSL3 or SLC27A2 or ACSL1 or ACSL5

466. (No1) (HMR_2985No1)
   0.00023148 prot_O60488 [extracellular] + pmet_HMR_2985 [endoplasmic reticulum] => ATP [endoplasmic reticulum] + CoA [endoplasmic reticulum] + DPA [endoplasmic reticulum]
   Genes: ACSL4

467. (reversible) (arm) (arm_HMR_2985_REV)
   ATP + CoA + DPA => pmet_HMR_2985_REV  (endoplasmic reticulum)
   Genes: ACSL4 or ACSL3 or SLC27A2 or ACSL1 or ACSL5

468. (reversible) (No1) (HMR_2985_REVNo1)
   0.0095785 prot_O60488 [extracellular] + pmet_HMR_2985_REV [endoplasmic reticulum] => (7Z,10Z,13Z,16Z,19Z)-docosapentaenoyl-CoA [endoplasmic reticulum] + AMP [endoplasmic reticulum] + PPi [endoplasmic reticulum]
   Genes: ACSL4

469. (reversible) (No2) (HMR_2985_REVNo2)
   0.0095785 prot_O95573 [extracellular] + pmet_HMR_2985_REV [endoplasmic reticulum] => (7Z,10Z,13Z,16Z,19Z)-docosapentaenoyl-CoA [endoplasmic reticulum] + AMP [endoplasmic reticulum] + PPi [endoplasmic reticulum]
   Genes: ACSL3

470. (reversible) (No3) (HMR_2985_REVNo3)
   0.0095785 prot_O14975 [extracellular] + pmet_HMR_2985_REV [endoplasmic reticulum] => (7Z,10Z,13Z,16Z,19Z)-docosapentaenoyl-CoA [endoplasmic reticulum] + AMP [endoplasmic reticulum] + PPi [endoplasmic reticulum]
   Genes: SLC27A2

471. (reversible) (No4) (HMR_2985_REVNo4)
   0.0095785 prot_P33121 [extracellular] + pmet_HMR_2985_REV [endoplasmic reticulum] => (7Z,10Z,13Z,16Z,19Z)-docosapentaenoyl-CoA [endoplasmic reticulum] + AMP [endoplasmic reticulum] + PPi [endoplasmic reticulum]
   Genes: ACSL1

472. (reversible) (No5) (HMR_2985_REVNo5)
   0.0095785 prot_Q9ULC5 [extracellular] + pmet_HMR_2985_REV [endoplasmic reticulum] => (7Z,10Z,13Z,16Z,19Z)-docosapentaenoyl-CoA [endoplasmic reticulum] + AMP [endoplasmic reticulum] + PPi [endoplasmic reticulum]
   Genes: ACSL5

473. (No2) (HMR_2985No2)
   0.00023148 prot_O95573 [extracellular] + pmet_HMR_2985 [endoplasmic reticulum] => ATP [endoplasmic reticulum] + CoA [endoplasmic reticulum] + DPA [endoplasmic reticulum]
   Genes: ACSL3

474. (No3) (HMR_2985No3)
   0.00023148 prot_O14975 [extracellular] + pmet_HMR_2985 [endoplasmic reticulum] => ATP [endoplasmic reticulum] + CoA [endoplasmic reticulum] + DPA [endoplasmic reticulum]
   Genes: SLC27A2

475. (No4) (HMR_2985No4)
   0.00023148 prot_P33121 [extracellular] + pmet_HMR_2985 [endoplasmic reticulum] => ATP [endoplasmic reticulum] + CoA [endoplasmic reticulum] + DPA [endoplasmic reticulum]
   Genes: ACSL1

476. (No5) (HMR_2985No5)
   0.00023148 prot_Q9ULC5 [extracellular] + pmet_HMR_2985 [endoplasmic reticulum] => ATP [endoplasmic reticulum] + CoA [endoplasmic reticulum] + DPA [endoplasmic reticulum]
   Genes: ACSL5

477. (arm) (arm_HMR_2986)
   (9Z,12Z,15Z,18Z,21Z)-TPA + ATP + CoA => pmet_HMR_2986  (endoplasmic reticulum)
   Genes: ACSL4 or ACSL3 or SLC27A2 or ACSL1 or ACSL5

478. (No1) (HMR_2986No1)
   0.0095785 prot_O60488 [extracellular] + pmet_HMR_2986 [endoplasmic reticulum] => (9Z,12Z,15Z,18Z,21Z)-tetracosapentaenoyl-CoA [endoplasmic reticulum] + AMP [endoplasmic reticulum] + PPi [endoplasmic reticulum]
   Genes: ACSL4

479. (reversible) (arm) (arm_HMR_2986_REV)
   (9Z,12Z,15Z,18Z,21Z)-tetracosapentaenoyl-CoA + AMP + PPi => pmet_HMR_2986_REV  (endoplasmic reticulum)
   Genes: ACSL4 or ACSL3 or SLC27A2 or ACSL1 or ACSL5

480. (reversible) (No1) (HMR_2986_REVNo1)
   0.00023148 prot_O60488 [extracellular] + pmet_HMR_2986_REV [endoplasmic reticulum] => (9Z,12Z,15Z,18Z,21Z)-TPA [endoplasmic reticulum] + ATP [endoplasmic reticulum] + CoA [endoplasmic reticulum]
   Genes: ACSL4

481. (reversible) (No2) (HMR_2986_REVNo2)
   0.00023148 prot_O95573 [extracellular] + pmet_HMR_2986_REV [endoplasmic reticulum] => (9Z,12Z,15Z,18Z,21Z)-TPA [endoplasmic reticulum] + ATP [endoplasmic reticulum] + CoA [endoplasmic reticulum]
   Genes: ACSL3

482. (reversible) (No3) (HMR_2986_REVNo3)
   0.00023148 prot_O14975 [extracellular] + pmet_HMR_2986_REV [endoplasmic reticulum] => (9Z,12Z,15Z,18Z,21Z)-TPA [endoplasmic reticulum] + ATP [endoplasmic reticulum] + CoA [endoplasmic reticulum]
   Genes: SLC27A2

483. (reversible) (No4) (HMR_2986_REVNo4)
   0.00023148 prot_P33121 [extracellular] + pmet_HMR_2986_REV [endoplasmic reticulum] => (9Z,12Z,15Z,18Z,21Z)-TPA [endoplasmic reticulum] + ATP [endoplasmic reticulum] + CoA [endoplasmic reticulum]
   Genes: ACSL1

484. (reversible) (No5) (HMR_2986_REVNo5)
   0.00023148 prot_Q9ULC5 [extracellular] + pmet_HMR_2986_REV [endoplasmic reticulum] => (9Z,12Z,15Z,18Z,21Z)-TPA [endoplasmic reticulum] + ATP [endoplasmic reticulum] + CoA [endoplasmic reticulum]
   Genes: ACSL5

485. (No2) (HMR_2986No2)
   0.0095785 prot_O95573 [extracellular] + pmet_HMR_2986 [endoplasmic reticulum] => (9Z,12Z,15Z,18Z,21Z)-tetracosapentaenoyl-CoA [endoplasmic reticulum] + AMP [endoplasmic reticulum] + PPi [endoplasmic reticulum]
   Genes: ACSL3

486. (No3) (HMR_2986No3)
   0.0095785 prot_O14975 [extracellular] + pmet_HMR_2986 [endoplasmic reticulum] => (9Z,12Z,15Z,18Z,21Z)-tetracosapentaenoyl-CoA [endoplasmic reticulum] + AMP [endoplasmic reticulum] + PPi [endoplasmic reticulum]
   Genes: SLC27A2

487. (No4) (HMR_2986No4)
   0.0095785 prot_P33121 [extracellular] + pmet_HMR_2986 [endoplasmic reticulum] => (9Z,12Z,15Z,18Z,21Z)-tetracosapentaenoyl-CoA [endoplasmic reticulum] + AMP [endoplasmic reticulum] + PPi [endoplasmic reticulum]
   Genes: ACSL1

488. (No5) (HMR_2986No5)
   0.0095785 prot_Q9ULC5 [extracellular] + pmet_HMR_2986 [endoplasmic reticulum] => (9Z,12Z,15Z,18Z,21Z)-tetracosapentaenoyl-CoA [endoplasmic reticulum] + AMP [endoplasmic reticulum] + PPi [endoplasmic reticulum]
   Genes: ACSL5

489. (arm) (arm_HMR_2987)
   (6Z,9Z,12Z,15Z,18Z,21Z)-THA + ATP + CoA => pmet_HMR_2987  (endoplasmic reticulum)
   Genes: ACSL4 or ACSL3 or SLC27A2 or ACSL1 or ACSL5

490. (No1) (HMR_2987No1)
   0.0095785 prot_O60488 [extracellular] + pmet_HMR_2987 [endoplasmic reticulum] => (6Z,9Z,12Z,15Z,18Z,21Z)-tetracosahexaenoyl-CoA [endoplasmic reticulum] + AMP [endoplasmic reticulum] + PPi [endoplasmic reticulum]
   Genes: ACSL4

491. (reversible) (arm) (arm_HMR_2987_REV)
   (6Z,9Z,12Z,15Z,18Z,21Z)-tetracosahexaenoyl-CoA + AMP + PPi => pmet_HMR_2987_REV  (endoplasmic reticulum)
   Genes: ACSL4 or ACSL3 or SLC27A2 or ACSL1 or ACSL5

492. (reversible) (No1) (HMR_2987_REVNo1)
   0.00023148 prot_O60488 [extracellular] + pmet_HMR_2987_REV [endoplasmic reticulum] => (6Z,9Z,12Z,15Z,18Z,21Z)-THA [endoplasmic reticulum] + ATP [endoplasmic reticulum] + CoA [endoplasmic reticulum]
   Genes: ACSL4

493. (reversible) (No2) (HMR_2987_REVNo2)
   0.00023148 prot_O95573 [extracellular] + pmet_HMR_2987_REV [endoplasmic reticulum] => (6Z,9Z,12Z,15Z,18Z,21Z)-THA [endoplasmic reticulum] + ATP [endoplasmic reticulum] + CoA [endoplasmic reticulum]
   Genes: ACSL3

494. (reversible) (No3) (HMR_2987_REVNo3)
   0.00023148 prot_O14975 [extracellular] + pmet_HMR_2987_REV [endoplasmic reticulum] => (6Z,9Z,12Z,15Z,18Z,21Z)-THA [endoplasmic reticulum] + ATP [endoplasmic reticulum] + CoA [endoplasmic reticulum]
   Genes: SLC27A2

495. (reversible) (No4) (HMR_2987_REVNo4)
   0.00023148 prot_P33121 [extracellular] + pmet_HMR_2987_REV [endoplasmic reticulum] => (6Z,9Z,12Z,15Z,18Z,21Z)-THA [endoplasmic reticulum] + ATP [endoplasmic reticulum] + CoA [endoplasmic reticulum]
   Genes: ACSL1

496. (reversible) (No5) (HMR_2987_REVNo5)
   0.00023148 prot_Q9ULC5 [extracellular] + pmet_HMR_2987_REV [endoplasmic reticulum] => (6Z,9Z,12Z,15Z,18Z,21Z)-THA [endoplasmic reticulum] + ATP [endoplasmic reticulum] + CoA [endoplasmic reticulum]
   Genes: ACSL5

497. (No2) (HMR_2987No2)
   0.0095785 prot_O95573 [extracellular] + pmet_HMR_2987 [endoplasmic reticulum] => (6Z,9Z,12Z,15Z,18Z,21Z)-tetracosahexaenoyl-CoA [endoplasmic reticulum] + AMP [endoplasmic reticulum] + PPi [endoplasmic reticulum]
   Genes: ACSL3